One subsystem of The Consensus Genome-Scale Metabolic Model of Yeast (hongzhonglu/digital_cell_course), a genome-scale metabolic model of Saccharomyces cerevisiae S288C: 4 reactions and 7 genes.

reaction | equation | compartment | EC | gene rule | PMID
aldehyde dehydrogenase (2-phenylethanol, NAD) | H+ + NADH + phenylacetaldehyde -> 2-phenylethanol + NAD | cytoplasm | 1.1.1.-, 1.1.1.1, 1.1.1.284 | ADH5 or SFA1 or ADH1 | 12702265
aldehyde dehydrogenase (2-phenylethanol, NAD) | H+ + NADH + phenylacetaldehyde -> 2-phenylethanol + NAD | mitochondrion | 1.1.1.1 | ADH4 or ADH3 | 12499363
aldehyde dehydrogenase (2-phenylethanol, NADP) | H+ + NADPH + phenylacetaldehyde -> 2-phenylethanol + NADP(+) | cytoplasm | 1.1.1.2 | ADH7 or ADH6 | 11742541, 12423374
R06790 | H+ + phenylacetic acid -> 4-hydroxyphenyl acetate | cytoplasm | - | - | -

Subsystem: Phenylalanine metabolism